One subsystem of SRR9275362.asm1 (Gibbons-Lab/2021_microbiome_course_data), a genome-scale metabolic model of an organism or community that the file does not name: 8 reactions and 15 genes.
The model file names no subsystems; reactions are grouped by the subsystem or pathway that their identifiers have in BiGG, VMH, KEGG or MetaCyc, so a group may be only a fragment of its pathway.

1. UDP N acetylglucosamine diphosphorylase, EC 2.7.7.23
   N-Acetyl-D-glucosamine 1-phosphate + H+ + UTP ⇌ Diphosphate + UDP-N-acetyl-D-galactosamine  (cytosol)
   Genes: k141_26_17
   MetaNetX MNXR105047

2. Glutamine synthetase, EC 6.3.1.2
   ATP + L-Glutamate + Ammonium → ADP + L-Glutamine + H+ + Phosphate  (cytosol)
   Genes: k141_17_6 or k141_19_83
   Rhea 16169, 16170; KEGG R00253; MetaNetX MNXR100024

3. Glutaminase, EC 1.4.1.13, 1.4.7.1, 3.5.1.2, 3.5.1.38, 4.3.3.6, 6.3.4.2, 6.3.5.2, 6.3.5.4, 6.3.5.5
   L-Glutamine + H2O → L-Glutamate + Ammonium  (cytosol)
   Genes: k141_19_30 or k141_21_192 or k141_21_259 or k141_21_423 or k141_21_424 or (k141_9_40 and k141_9_41)
   Rhea 15889, 15890; KEGG R00256; MetaNetX MNXR100030

4. Glutamate Decarboxylase, EC 4.1.1.15
   L-Glutamate + H+ → 4-Aminobutanoate + CO2  (cytosol)
   Genes: k141_3_2
   Rhea 17785, 17786; KEGG R00261; MetaNetX MNXR95942

5. Glutamate dehydrogenase  NAD, EC 1.4.1.2, 1.4.1.3, 1.4.1.4
   L-Glutamate + H2O + NAD+ ⇌ 2-Oxoglutarate + H+ + NADH + Ammonium  (cytosol)
   Genes: k141_17_250
   Rhea 15133, 15134; KEGG R00243; MetaNetX MNXR100085

6. Glutamate dehydrogenase (NADP), EC 1.4.1.13, 1.4.1.3, 1.4.1.4
   L-Glutamate + H2O + NADP+ ⇌ 2-Oxoglutarate + H+ + NADPH + Ammonium  (cytosol)
   Genes: k141_17_250 or (k141_17_212 and k141_21_193)
   Rhea 11612, 11613; KEGG R00248; MetaNetX MNXR100086

7. Glutamate synthase  NADH2, EC 1.4.1.14
   2-Oxoglutarate + L-Glutamine + H+ + NADH → 2 L-Glutamate + NAD+  (cytosol)
   Genes: k141_21_192 or k141_21_193 or k141_21_38 or (k141_21_192 and k141_21_193)
   Rhea 13753, 13754; KEGG R00093; MetaNetX MNXR100289

8. Glutamate synthase (NADPH), EC 1.4.1.13
   2-Oxoglutarate + L-Glutamine + H+ + NADPH → 2 L-Glutamate + NADP+  (cytosol)
   Genes: k141_21_192 or k141_21_193 or k141_21_38 or (k141_17_212 and k141_21_193) or (k141_21_192 and k141_21_193)
   Rhea 15501, 15502; KEGG R00114; MetaNetX MNXR100291

Subsystem: Glutamate metabolism